AGORA2 Enterococcus faecalis T19: Fructose and mannose metabolism
Organism: Enterococcus faecalis T19
7 reactions and 6 genes.

reaction | equation | compartment | EC | gene rule | PMID
D-Fructose 1-Phosphate D-Glyceraldehyde-3-Phosphate-Lyase | D-Fructose 1-phosphate <=> Dihydroxyacetone phosphate + D-Glyceraldehyde | cytosol | 4.1.2.13 | WO7_RS09340 | -
Hexokinase (D-Mannose:ATP) | ATP + D-Mannose => ADP + proton + D-Mannose 6-phosphate | cytosol | 2.7.1.1, 2.7.1.7 | - | -
Mannose-6-Phosphate Isomerase | D-Mannose 6-phosphate <=> D-Fructose 6-phosphate | cytosol | 5.3.1.8 | WO7_RS15120 | -
mannitol-1-phosphate 5-dehydrogenase | D-Mannitol 1-phosphate + Nicotinamide adenine dinucleotide <=> D-Fructose 6-phosphate + proton + Nicotinamide adenine dinucleotide - reduced | cytosol | 1.1.1.17 | WO7_RS05430 | -
sorbitol-6-phosphate dehydrogenase | Nicotinamide adenine dinucleotide + D-Sorbitol 6-phosphate <=> D-Fructose 6-phosphate + proton + Nicotinamide adenine dinucleotide - reduced | cytosol | 1.1.1.140 | WO7_RS03790 | -
Phosphomannomutase | D-Mannose 1-phosphate <=> D-Mannose 6-phosphate | cytosol | 5.4.2.8 | WO7_RS14560 | -
Hexokinase (D-Fructose:ATP) | ATP + D-Fructose => ADP + D-Fructose 6-phosphate + proton | cytosol | 2.7.1.1, 2.7.1.4 | WO7_RS09375 | -